Nicotinate and nicotinamide metabolism in Helicobacter pylori Aklavik117
Subsystem of 1055531.3 (emmamglass/PATHGENN), a genome-scale metabolic model of Helicobacter pylori Aklavik117. It holds 10 reactions and 11 genes.
The model file names no subsystems; reactions are grouped by the subsystem or pathway that their identifiers have in BiGG, VMH, KEGG or MetaCyc, so a group may be only a fragment of its pathway.
Identifiers like hpya:HPAKL117_06460 are KEGG genes, often of other species, which seem to stand in for this genome's matching genes.

1. Quinolinate Synthase (rxn20661_c), EC 2.5.1.72
   Glycerone-phosphate + Iminoaspartate -> Quinolinate + 2 H2O + Phosphate + H+  (cytosol)
   Genes: hpya:HPAKL117_06460 or saga:M5M_19155

2. Rxnbwi-19.X (rxn38696_c), EC 2.7.1.23
   ATP + NAD <-> NADP + ADP + H+  (cytosol)
   Genes: hpye:HPOKI154_07735

3. Atp:Nicotinamide-Nucleotide Adenylyltransferase, Nucleus (rxn35311_c), EC 2.7.7.1, 2.7.7.18
   Nicotinamide ribonucleotide + ATP <-> NAD + PPi  (cytosol)
   Genes: wsu:WS0670 or hpya:HPAKL117_06355

4. Nicotinamide-D-ribonucleotide amidohydrolase (rxn01669_c), EC 3.5.1.42
   H2O + Nicotinamide ribonucleotide <-> NH3 + Nicotinate ribonucleotide  (cytosol)
   Genes: hpv:HPV225_0979

5. Atp:Nicotinamide-Nucleotide Adenylyltransferase, Nucleus (rxn35310_c), EC 2.7.7.1, 2.7.7.18
   Nicotinate ribonucleotide + ATP -> Deamido-NAD + PPi  (cytosol)
   Genes: wsu:WS0670 or hpya:HPAKL117_06355

6. Nad(+) Synthetase (rxn32216_c), EC 6.3.1.5, 6.3.5.1
   ATP + NH3 + Deamido-NAD -> NAD + PPi + AMP + 2 H+  (cytosol)
   Genes: hpya:HPAKL117_01630

7. Nicotinate D-ribonucleotide phosphohydrolase (rxn02400_c), EC 3.1.3.5
   H2O + Nicotinate ribonucleotide -> Phosphate + Nicotinate D-ribonucleoside  (cytosol)
   Genes: tnr:Thena_1171 or heu:HPPN135_04595

8. Nicotinate D-ribonucleoside:orthophosphate ribosyltransferase (rxn01647_c), EC 2.4.2.1
   Nicotinate D-ribonucleoside + Phosphate <-> Niacin + H+ + Ribose 1-phosphate  (cytosol)
   Genes: hpya:HPAKL117_05570 or grl:LPB144_01320

9. N-Ribosylnicotinamide:orthophosphate ribosyltransferase (rxn01646_c), EC 2.4.2.1
   N-Ribosylnicotinamide + Phosphate <-> Nicotinamide + H+ + Ribose 1-phosphate  (cytosol)
   Genes: hpya:HPAKL117_05570 or grl:LPB144_01320

10. Nicotinamide ribonucleotide phosphohydrolase (rxn30860_c), EC 3.1.3.5
   H2O + Nicotinamide ribonucleotide <-> Phosphate + N-Ribosylnicotinamide  (cytosol)
   Genes: tnr:Thena_1171 or heu:HPPN135_04595